One subsystem of AGORA2 Escherichia coli DEC2D, a genome-scale metabolic model of Escherichia coli DEC2D, version 2.01: 18 reactions and 10 genes.

- L-alanyl-L-aspartate + H2O <-> L-alanine + L-aspartate in the cytosol. Hydrolysis of L-alanyl-L-aspartate (EC 3.4.11.23), encoded by (BE94_RS21345 or WP_001018194.1) or BE94_RS00190 or BE94_RS09960 or BE94_RS17680 or BE94_RS20965 or BE94_RS18370 or (BE94_RS09275 or WP_000133524.1) or (BE94_RS18370 or BE94_RS22515). MetaNetX MNXR63966.
- L-alanyl-L-glutamine + H2O <-> L-alanine + L-glutamine in the cytosol. Hydrolysis of L-alanyl-L-glutamine (EC 3.4.11.23), encoded by (BE94_RS21345 or WP_001018194.1) or BE94_RS00190 or BE94_RS09960 or BE94_RS17680 or BE94_RS20965 or BE94_RS18370 or (WP_000133524.1 or BE94_RS09275) or (BE94_RS22515 or BE94_RS18370). MetaNetX MNXR63967.
- L-alanyl-L-glutamate + H2O <-> L-alanine + L-glutamate in the cytosol. Hydrolysis of L-alanyl-L-glutamate (EC 3.4.11.23), encoded by (BE94_RS21345 or WP_001018194.1) or BE94_RS00190 or BE94_RS09960 or BE94_RS17680 or BE94_RS20965 or BE94_RS18370 or (BE94_RS09275 or WP_000133524.1) or (BE94_RS22515 or BE94_RS18370). MetaNetX MNXR46338.
- L-alanylglycine + H2O <-> L-alanine + Glycine in the cytosol. Hydrolysis of L-alanylglycine (EC 3.4.11.23), encoded by (BE94_RS21345 or WP_001018194.1) or BE94_RS00190 or BE94_RS09960 or BE94_RS17680 or BE94_RS20965 or BE94_RS18370 or (WP_000133524.1 or BE94_RS09275) or (BE94_RS22515 or BE94_RS18370). MetaNetX MNXR63968.
- L-alanyl-L-histidine + H2O <-> L-alanine + L-histidine in the cytosol. Hydrolysis of L-alanyl-L-histidine (EC 3.4.11.23), encoded by (WP_001018194.1 or BE94_RS21345) or BE94_RS00190 or BE94_RS09960 or BE94_RS17680 or BE94_RS20965 or BE94_RS18370 or (BE94_RS09275 or WP_000133524.1) or (BE94_RS22515 or BE94_RS18370). MetaNetX MNXR63969.
- L-alanyl-L-leucine + H2O <-> L-alanine + L-leucine in the cytosol. Hydrolysis of L-alanyl-L-leucine (EC 3.4.11.23), encoded by (WP_001018194.1 or BE94_RS21345) or BE94_RS00190 or BE94_RS09960 or BE94_RS17680 or BE94_RS20965 or BE94_RS18370 or (WP_000133524.1 or BE94_RS09275) or (BE94_RS22515 or BE94_RS18370). MetaNetX MNXR14387.
- L-alanyl-L-threonine + H2O <-> L-alanine + L-threonine in the cytosol. Hydrolysis of L-alanyl-L-threonine (EC 3.4.11.23), encoded by (BE94_RS21345 or WP_001018194.1) or BE94_RS00190 or BE94_RS09960 or BE94_RS17680 or BE94_RS20965 or BE94_RS18370 or (WP_000133524.1 or BE94_RS09275) or (BE94_RS18370 or BE94_RS22515). MetaNetX MNXR80879.
- H2O + L-methionyl-L-alanine <-> L-alanine + L-methionine in the cytosol. Hydrolysis of L-methionyl-L-alanine (EC 3.4.11.23), encoded by (BE94_RS21345 or WP_001018194.1) or BE94_RS00190 or BE94_RS09960 or BE94_RS17680 or BE94_RS20965 or BE94_RS18370 or (WP_000133524.1 or BE94_RS09275) or (BE94_RS18370 or BE94_RS22515). MetaNetX MNXR80876.
- Glycyl-L-methionine + H2O <-> Glycine + L-methionine in the cytosol. Hydrolysis of Glycyl-L-methionine (EC 3.4.11.23), encoded by (WP_001018194.1 or BE94_RS21345) or BE94_RS00190 or BE94_RS09960 or BE94_RS17680 or BE94_RS20965 or BE94_RS18370 or (WP_000133524.1 or BE94_RS09275) or (BE94_RS22515 or BE94_RS18370). MetaNetX MNXR63965.
- Glycyl-L-asparagine + H2O <-> L-asparagine + Glycine in the cytosol. Hydrolysis of Glycyl-L-asparagine (EC 3.4.11.23), encoded by (BE94_RS21345 or WP_001018194.1) or BE94_RS00190 or BE94_RS09960 or BE94_RS17680 or BE94_RS20965 or BE94_RS18370 or (BE94_RS09275 or WP_000133524.1) or (BE94_RS22515 or BE94_RS18370). MetaNetX MNXR63971.
- Glycyl-L-aspartate + H2O <-> L-aspartate + Glycine in the cytosol. Hydrolysis of Glycyl-L-aspartate (EC 3.4.11.23), encoded by (BE94_RS21345 or WP_001018194.1) or BE94_RS00190 or BE94_RS09960 or BE94_RS17680 or BE94_RS20965 or BE94_RS18370 or (WP_000133524.1 or BE94_RS09275) or (BE94_RS18370 or BE94_RS22515). MetaNetX MNXR63975.
- Glycyl-L-glutamine + H2O <-> L-glutamine + Glycine in the cytosol. Hydrolysis of Glycyl-L-glutamine (EC 3.4.11.23), encoded by (WP_001018194.1 or BE94_RS21345) or BE94_RS00190 or BE94_RS09960 or BE94_RS17680 or BE94_RS20965 or BE94_RS18370 or (WP_000133524.1 or BE94_RS09275) or (BE94_RS22515 or BE94_RS18370). MetaNetX MNXR63972.
- Glycyl-L-glutamate + H2O <-> L-glutamate + Glycine in the cytosol. Hydrolysis of Glycyl-L-glutamate (EC 3.4.11.23), encoded by (WP_001018194.1 or BE94_RS21345) or BE94_RS00190 or BE94_RS09960 or BE94_RS17680 or BE94_RS20965 or BE94_RS18370 or (BE94_RS09275 or WP_000133524.1) or (BE94_RS22515 or BE94_RS18370). MetaNetX MNXR63973.
- Glycylleucine + H2O <-> Glycine + L-leucine in the cytosol. Hydrolysis of Glycylleucine (EC 3.4.11.2), encoded by (BE94_RS21345 or WP_001018194.1) or BE94_RS00190 or BE94_RS09960 or BE94_RS17680 or BE94_RS20965 or BE94_RS18370 or (BE94_RS09275 or WP_000133524.1) or (BE94_RS22515 or BE94_RS18370). MetaNetX MNXR100349.
- Glycylphenylalanine + H2O <-> Glycine + L-phenylalanine in the cytosol. Hydrolysis of Glycylphenylalanine (EC 3.4.11.2), encoded by (BE94_RS21345 or WP_001018194.1) or BE94_RS00190 or BE94_RS09960 or BE94_RS17680 or BE94_RS20965 or BE94_RS18370 or (WP_000133524.1 or BE94_RS09275) or (BE94_RS22515 or BE94_RS18370). MetaNetX MNXR100357.
- Glycylproline + H2O <-> Glycine + L-proline in the cytosol. Hydrolysis of Prolylglycine (EC 3.4.13.18), encoded by (BE94_RS21345 or WP_001018194.1) or BE94_RS00190 or BE94_RS09960 or BE94_RS17680 or BE94_RS20965 or BE94_RS18370 or (BE94_RS09275 or WP_000133524.1) or (BE94_RS22515 or BE94_RS18370). MetaNetX MNXR100360.
- Glycyl-L-tyrosine + H2O <-> Glycine + L-tyrosine in the cytosol. Hydrolysis of Glycyl-L-tyrosine (EC 3.4.11.23), encoded by (WP_001018194.1 or BE94_RS21345) or BE94_RS00190 or BE94_RS09960 or BE94_RS17680 or BE94_RS20965 or BE94_RS18370 or (WP_000133524.1 or BE94_RS09275) or (BE94_RS18370 or BE94_RS22515). MetaNetX MNXR29607.
- Gly-Cys + H2O -> L-cysteine + Glycine in the cytosol. Gly-Cys aminopeptidase, encoded by (WP_001018194.1 or BE94_RS21345) or BE94_RS00190 or BE94_RS09960 or BE94_RS17680 or BE94_RS20965 or BE94_RS18370 or (WP_000133524.1 or BE94_RS09275) or (BE94_RS18370 or BE94_RS22515). MetaNetX MNXR29604.

Genes: BE94_RS21345, WP_001018194.1, BE94_RS00190, BE94_RS09960, BE94_RS17680, BE94_RS20965, BE94_RS18370, BE94_RS09275, WP_000133524.1, BE94_RS22515

Subsystem: Peptide metabolism